metaCyc (sthiele/pyasp): gibberellin inactivation III (epoxidation)
Organism: an organism or community that the file does not name
6 reactions.
The model file names no subsystems; reactions are grouped by the subsystem or pathway that their identifiers have in BiGG, VMH, KEGG or MetaCyc, so a group may be only a fragment of its pathway.

1. RXN-11385
   gibberellin A4: C19H23O5 + NAD(P)H: HNAD(P)+ + oxygen: O2 <-> 16alpha, 17-epoxy gibberellin A4: C19H23O6 + NAD(P)+: + H2O: H2O  (CCO-CYTOSOL)

2. RXN-11391
   16alpha, 17-epoxy gibberellin A4: C19H23O6 <-> 16, 17-dihydro-16alpha, 17-dihydroxy GA4: C19H25O7  (CCO-CYTOSOL)

3. RXN-11387
   gibberellin A12: C20H26O4 + NAD(P)H: HNAD(P)+ + oxygen: O2 <-> 16alpha, 17-epoxy gibberellin A12: C20H26O5 + NAD(P)+: + H2O: H2O  (CCO-CYTOSOL)

4. RXN-11392
   16alpha, 17-epoxy gibberellin A12: C20H26O5 <-> 16, 17-dihydro-16alpha, 17-dihydroxy GA12: C20H28O6  (CCO-CYTOSOL)

5. RXN-11388
   gibberellin A9: C19H23O4 + NAD(P)H: HNAD(P)+ + oxygen: O2 <-> 16alpha, 17-epoxy gibberellin A9: C19H23O5 + NAD(P)+: + H2O: H2O  (CCO-CYTOSOL)

6. RXN-11393
   16alpha, 17-epoxy gibberellin A9: C19H23O5 <-> 16, 17-dihydro-16alpha, 17-dihydroxy GA9: C19H25O6  (CCO-CYTOSOL)